Pathway: Phenylalanine, tyrosine and tryptophan biosynthesis - Alteromonas sp. Mex14
KEGG pathway altm00400
Organism: Alteromonas sp. Mex14 (Prokaryotes > Bacteria > other Gammaproteobacteria > Alteromonas)
Genes are placed on KEGG's reference pathway by orthology. The organism may not use every step.
Only part of this genome's gene assignments is listed here.
Class: Metabolism > Amino acid metabolism

## Tyrosine biosynthesis, chorismate => HPP => tyrosine (module M00025, partly present)
1. Chorismate <=> Prephenate (R01715, EC 5.4.99.5). Catalysed by chorismate mutase / prephenate dehydrogenase: tyrA (BM527_06305).
2. Prephenate <=> 3-(4-Hydroxyphenyl)pyruvate. Prephenate + NAD+ <=> 3-(4-Hydroxyphenyl)pyruvate + CO2 + NADH + H+ (R01728, EC 1.3.1.12). Catalysed by chorismate mutase / prephenate dehydrogenase: tyrA.
3. 3-(4-Hydroxyphenyl)pyruvate <=> L-Tyrosine. L-Tyrosine + 2-Oxoglutarate <=> 3-(4-Hydroxyphenyl)pyruvate + L-Glutamate (R00734, EC 2.6.1.1). Catalysed by aspartate aminotransferase: BM527_10490.

## Further reactions
* 5-O-(1-Carboxyvinyl)-3-phosphoshikimate => Chorismate. 5-O-(1-Carboxyvinyl)-3-phosphoshikimate <=> Chorismate + Orthophosphate (R01714, EC 4.2.3.5). Catalysed by chorismate synthase: BM527_05890.
* Phenylpyruvate <=> L-Phenylalanine. L-Phenylalanine + 2-Oxoglutarate <=> Phenylpyruvate + L-Glutamate (R00694, EC 2.6.1.1). Catalysed by aspartate aminotransferase: BM527_10490.

## Modules complete in this genome
* Shikimate pathway, phosphoenolpyruvate + erythrose-4P => chorismate (M00022)
